Organism: Bacteroides fragilis 3_1_12
Category: Metabolite Pathway / Metabolic
Propagated by homology from SMP0002102

Summary:
The acetate biosynthesis starts with acetyl-CoA reacting with phosphate through a phosphate acetyltransferase resulting in the release of a coenzyme A and an acetyl phosphate. The latter compound in turn reacts with ADP through an acetate kinase resulting in the release of an ATP and an acetate. The acetate reacts with ATP and coenzyme A through an acetyl-CoA synthase resulting in the release of a diphosphate, an AMP and an acetyl-CoA. Acetyl-CoA can be biosynthesized by acetoacetate reacting with an acetyl-CoA through an acetoacetyl-CoA transferase resulting in the release of an acetate and an acetoacetyl-CoA. The acetoacetyl-CoA reacts with an acetyl-CoA acetyltransferase resulting in the release of an coenzyme A and 2 acetyl-CoA

Pathway: Acetate Metabolism (SMP0355077)